Gut microbiome atlas model msp_1528: Glycolysis / Gluconeogenesis
Organism: Olsenella sp. An188 (metagenomic species pangenome msp_1528)
16 reactions.
The model file names no subsystems; reactions are grouped by the subsystem or pathway that their identifiers have in BiGG, VMH, KEGG or MetaCyc, so a group may be only a fragment of its pathway.

reaction | equation | compartment | EC | gene rule | PMID
ATP:oxaloacetate carboxy-lyase (transphosphorylating) | ATP + Oxaloacetate + H+ -> ADP + CO2 + Phosphoenolpyruvate | cytosol | 4.1.1.49 | - | -
ATP:pyruvate O2-phosphotransferase | ADP + Phosphoenolpyruvate -> ATP + Pyruvate | cytosol | 2.7.1.40 | - | -
pyruvate:thiamin diphosphate acetaldehydetransferase | Pyruvate + TPP + H+ -> CO2 + 2-Hydroxyethyl-ThPP | cytosol | 1.2.4.1, 2.2.1.6, 4.1.1.1 | - | -
(S)-Lactate:NAD+ oxidoreductase | NADH + Pyruvate + H+ -> NAD + L-Lactate | cytosol | 1.1.1.27 | - | -
pyruvate:ferredoxin 2-oxidoreductase (CoA-acetylating) | CoA + Pyruvate + 2 Oxidizedferredoxin -> CO2 + Acetyl-CoA + 2 H+ + 2 Reducedferredoxin | cytosol | 1.2.7.1 | - | -
acetyl-CoA:enzyme N6-(dihydrolipoyl)lysine S-acetyltransferase | Acetyl-CoA + Dihydrolipoamide <-> CoA + S-Acetyldihydrolipoamide | cytosol | 2.3.1.12 | - | -
2-Phospho-D-glycerate hydro-lyase | 2-Phospho-D-glycerate <-> H2O + Phosphoenolpyruvate | cytosol | 4.2.1.11 | - | -
Ethanol:NADP+ oxidoreductase | NADP + Ethanol <-> NADPH + H+ + Acetaldehyde | cytosol | 1.1.1.2, 1.1.1.71 | - | -
Ethanol:NAD+ oxidoreductase | NAD + Ethanol <-> NADH + H+ + Acetaldehyde | cytosol | 1.1.1.1, 1.1.1.71 | - | -
alpha-D-Glucose 1-phosphate 1,6-phosphomutase | Glucose-1-phosphate <-> D-glucose-6-phosphate | cytosol | 5.4.2.2, 5.4.2.5 | - | -
alpha-D-Glucose 6-phosphate ketol-isomerase | D-glucose-6-phosphate <-> beta-D-Glucose 6-phosphate | cytosol | 5.1.3.15, 5.3.1.9 | - | -
beta-D-Glucose 6-phosphate ketol-isomerase | beta-D-Glucose 6-phosphate <-> D-fructose-6-phosphate | cytosol | 5.3.1.9 | - | -
ATP:3-phospho-D-glycerate 1-phosphotransferase | ADP + 1,3-Bisphospho-D-glycerate -> ATP + H+ + 3-Phosphoglycerate | cytosol | 2.7.2.3 | - | -
2-Phospho-D-glycerate 2,3-phosphomutase | 2-Phospho-D-glycerate <-> 3-Phosphoglycerate | cytosol | 5.4.2.1, 5.4.2.4 | - | -
alpha-D-Glucose 1-epimerase | D-Glucose <-> beta-D-Glucose | cytosol | 5.1.3.3 | - | -
ATP:D-glucose 6-phosphotransferase | ATP + beta-D-Glucose -> ADP + beta-D-Glucose 6-phosphate | cytosol | 2.7.1.1, 2.7.1.2 | - | -